One subsystem of phaeogem Ectocarpus sp3 FEMALE, a genome-scale metabolic model of Ectocarpus: 25 reactions and 27 genes.

1. acetoacetyl-[acyl-carrier protein] reductase
   an acetoacetyl-[acp] + NADPH + H+ => a (3R)-3-hydroxybutanoyl-[acp] + NADP+  (cytosol)
   Genes: (Ecto_sp3_F_contig3660_10193_1 and Ecto_sp3_F_contig645_14515_1) or (Ecto_sp3_F_contig2598_7807_1) or (Ecto_sp3_F_contig6558_14614_1) or (Ecto_sp3_F_contig1894_5483_1) or (Ecto_sp3_F_contig6716_14792_1) or (Ecto_sp3_F_contig17085_4656_1) or (Ecto_sp3_F_contig1894_5483_1 and Ecto_sp3_F_contig52196_12821_1) or (Ecto_sp3_F_contig20608_6147_1) or (Ecto_sp3_F_contig6716_14792_1 and Ecto_sp3_F_contig639_14436_1) or (Ecto_sp3_F_contig52196_12821_1) or (Ecto_sp3_F_contig41017_10966_1 and Ecto_sp3_F_contig6558_14614_1) or (Ecto_sp3_F_contig821_16411_1)

2. (3R)-3-hydroxybutanoyl-[acyl-carrier-protein] hydratase
   a (3R)-3-hydroxybutanoyl-[acp] => H2O + a (2E)-but-2-enoyl-[acp]  (cytosol)
   Genes: Ecto_sp3_F_contig2813_8382_1

3. crotonyl-[acyl-carrier protein] reductase (NADP)
   a (2E)-but-2-enoyl-[acp] + NADPH + H+ => a butanoyl-[acp] + NADP+  (cytosol)
   Genes: (Ecto_sp3_F_contig5063_12590_1) or (Ecto_sp3_F_contig311_9068_1)

4. 3-oxoacyl-[acyl-carrier-protein] synthase
   a butanoyl-[acp] + malonyl-CoA + H+ => CO2 + CoA + a 3-oxohexanoyl-[acp]  (cytosol)
   Genes: (Ecto_sp3_F_contig16151_4189_1 and Ecto_sp3_F_contig5225_12830_1 and Ecto_sp3_F_contig6630_14695_1 and Ecto_sp3_F_contig5244_12858_1) or (Ecto_sp3_F_contig2926_8663_1) or (Ecto_sp3_F_contig11140_1010_1) or (Ecto_sp3_F_contig4234_11181_1) or (Ecto_sp3_F_contig4815_12194_1) or (Ecto_sp3_F_contig6630_14695_1) or (Ecto_sp3_F_contig8010_16192_1)

5. 3-hydroxyhexanoyl-[acyl-carrier protein] reductase
   a 3-oxohexanoyl-[acp] + NADPH + H+ => a (3R)-3-hydroxyhexanoyl-[acp] + NADP+  (cytosol)
   Genes: (Ecto_sp3_F_contig1894_5483_1) or (Ecto_sp3_F_contig17085_4656_1) or (Ecto_sp3_F_contig6716_14792_1) or (Ecto_sp3_F_contig6558_14614_1) or (Ecto_sp3_F_contig20608_6147_1) or (Ecto_sp3_F_contig52196_12821_1) or (Ecto_sp3_F_contig821_16411_1) or (Ecto_sp3_F_contig1894_5483_1 and Ecto_sp3_F_contig52196_12821_1) or (Ecto_sp3_F_contig41017_10966_1 and Ecto_sp3_F_contig6558_14614_1) or (Ecto_sp3_F_contig3660_10193_1 and Ecto_sp3_F_contig645_14515_1) or (Ecto_sp3_F_contig2598_7807_1) or (Ecto_sp3_F_contig6716_14792_1 and Ecto_sp3_F_contig639_14436_1)

6. (3R)-3-Hydroxybutanoyl-[acyl-carrier-protein] hydro-lyase
   a (3R)-3-hydroxyhexanoyl-[acp] => a (2E)-hex-2-enoyl-[acp] + H2O  (cytosol)
   Genes: Ecto_sp3_F_contig2813_8382_1

7. trans hex-2-enoyl-[acp] reductase
   a (2E)-hex-2-enoyl-[acp] + NADPH + H+ => a hexanoyl-[acp] + NADP+  (cytosol)
   Genes: (Ecto_sp3_F_contig5063_12590_1) or (Ecto_sp3_F_contig311_9068_1)

8. 3-oxoacyl-[acyl-carrier-protein] synthase
   a hexanoyl-[acp] + malonyl-CoA + H+ => a 3-oxooctanoyl-[acp] + CO2 + CoA  (cytosol)
   Genes: (Ecto_sp3_F_contig16151_4189_1 and Ecto_sp3_F_contig5225_12830_1 and Ecto_sp3_F_contig6630_14695_1 and Ecto_sp3_F_contig5244_12858_1) or (Ecto_sp3_F_contig2926_8663_1) or (Ecto_sp3_F_contig11140_1010_1) or (Ecto_sp3_F_contig4234_11181_1) or (Ecto_sp3_F_contig4815_12194_1) or (Ecto_sp3_F_contig6630_14695_1) or (Ecto_sp3_F_contig8010_16192_1)

9. 3-oxo-octanoyl-[acyl-carrier protein] reductase
   a 3-oxooctanoyl-[acp] + NADPH + H+ => a (3R)-3-hydroxyoctanoyl-[acp] + NADP+  (cytosol)
   Genes: (Ecto_sp3_F_contig1894_5483_1) or (Ecto_sp3_F_contig17085_4656_1) or (Ecto_sp3_F_contig6716_14792_1) or (Ecto_sp3_F_contig6558_14614_1) or (Ecto_sp3_F_contig20608_6147_1) or (Ecto_sp3_F_contig52196_12821_1) or (Ecto_sp3_F_contig821_16411_1) or (Ecto_sp3_F_contig1894_5483_1 and Ecto_sp3_F_contig52196_12821_1) or (Ecto_sp3_F_contig41017_10966_1 and Ecto_sp3_F_contig6558_14614_1) or (Ecto_sp3_F_contig3660_10193_1 and Ecto_sp3_F_contig645_14515_1) or (Ecto_sp3_F_contig2598_7807_1) or (Ecto_sp3_F_contig6716_14792_1 and Ecto_sp3_F_contig639_14436_1)

10. (3R)-3-hydroxyoctanoyl-[acyl-carrier protein] hydro-lyase (oct-2-enoyl-[acyl-carrier protein]-forming)
   a (3R)-3-hydroxyoctanoyl-[acp] => a (2E)-oct-2-enoyl-[acp] + H2O  (cytosol)
   Genes: Ecto_sp3_F_contig2813_8382_1

11. trans oct-2-enoyl-[acyl-carrier protein] reductase
   a (2E)-oct-2-enoyl-[acp] + NADPH + H+ => an octanoyl-[acp] + NADP+  (cytosol)
   Genes: (Ecto_sp3_F_contig5063_12590_1) or (Ecto_sp3_F_contig311_9068_1)

12. 3-oxoacyl-[acyl-carrier-protein] synthase
   an octanoyl-[acp] + malonyl-CoA + H+ => a 3-oxodecanoyl-[acp] + CO2 + CoA  (cytosol)
   Genes: (Ecto_sp3_F_contig16151_4189_1 and Ecto_sp3_F_contig5225_12830_1 and Ecto_sp3_F_contig6630_14695_1 and Ecto_sp3_F_contig5244_12858_1) or (Ecto_sp3_F_contig2926_8663_1) or (Ecto_sp3_F_contig11140_1010_1) or (Ecto_sp3_F_contig4234_11181_1) or (Ecto_sp3_F_contig4815_12194_1) or (Ecto_sp3_F_contig6630_14695_1) or (Ecto_sp3_F_contig8010_16192_1)

13. 3-oxo-decanoyl-[acyl-carrier protein] reductase
   a 3-oxodecanoyl-[acp] + NADPH + H+ => a (3R)-3-hydroxydecanoyl-[acp] + NADP+  (cytosol)
   Genes: (Ecto_sp3_F_contig20608_6147_1) or (Ecto_sp3_F_contig17085_4656_1) or (Ecto_sp3_F_contig1894_5483_1) or (Ecto_sp3_F_contig6716_14792_1 and Ecto_sp3_F_contig639_14436_1) or (Ecto_sp3_F_contig6558_14614_1) or (Ecto_sp3_F_contig1894_5483_1 and Ecto_sp3_F_contig52196_12821_1) or (Ecto_sp3_F_contig6716_14792_1) or (Ecto_sp3_F_contig52196_12821_1) or (Ecto_sp3_F_contig41017_10966_1 and Ecto_sp3_F_contig6558_14614_1) or (Ecto_sp3_F_contig821_16411_1) or (Ecto_sp3_F_contig3660_10193_1 and Ecto_sp3_F_contig645_14515_1) or (Ecto_sp3_F_contig2598_7807_1)

14. (3R)-3-hydroxydecanoyl-[acyl-carrier protein] hydro-lyase
   a (3R)-3-hydroxydecanoyl-[acp] => a (2E)-dec-2-enoyl-[acp] + H2O  (cytosol)
   Genes: Ecto_sp3_F_contig2813_8382_1

15. trans-Δ2-decenoyl-[acp]reductase
   a (2E)-dec-2-enoyl-[acp] + NADPH + H+ => a decanoyl-[acp] + NADP+  (cytosol)
   Genes: (Ecto_sp3_F_contig5063_12590_1) or (Ecto_sp3_F_contig311_9068_1)

16. 3-oxoacyl-[acyl-carrier-protein] synthase
   a decanoyl-[acp] + malonyl-CoA + H+ => a 3-oxododecanoyl-[acp] + CO2 + CoA  (cytosol)
   Genes: (Ecto_sp3_F_contig16151_4189_1 and Ecto_sp3_F_contig5225_12830_1 and Ecto_sp3_F_contig6630_14695_1 and Ecto_sp3_F_contig5244_12858_1) or (Ecto_sp3_F_contig2926_8663_1) or (Ecto_sp3_F_contig11140_1010_1) or (Ecto_sp3_F_contig4234_11181_1) or (Ecto_sp3_F_contig4815_12194_1) or (Ecto_sp3_F_contig6630_14695_1) or (Ecto_sp3_F_contig8010_16192_1)

17. 3-oxo-dodecanoyl-[acyl-carrier protein] reductase
   a 3-oxododecanoyl-[acp] + NADPH + H+ => a (3R)-3-hydroxydodecanoyl-[acp] + NADP+  (cytosol)
   Genes: (Ecto_sp3_F_contig6716_14792_1) or (Ecto_sp3_F_contig17085_4656_1) or (Ecto_sp3_F_contig1894_5483_1) or (Ecto_sp3_F_contig6558_14614_1) or (Ecto_sp3_F_contig821_16411_1) or (Ecto_sp3_F_contig1894_5483_1 and Ecto_sp3_F_contig52196_12821_1) or (Ecto_sp3_F_contig41017_10966_1 and Ecto_sp3_F_contig6558_14614_1) or (Ecto_sp3_F_contig20608_6147_1) or (Ecto_sp3_F_contig3660_10193_1 and Ecto_sp3_F_contig645_14515_1) or (Ecto_sp3_F_contig2598_7807_1) or (Ecto_sp3_F_contig6716_14792_1 and Ecto_sp3_F_contig639_14436_1) or (Ecto_sp3_F_contig52196_12821_1)

18. (3R)-3-Hydroxybutanoyl-[acyl-carrier-protein] hydro-lyase
   a (3R)-3-hydroxydodecanoyl-[acp] => a (2E)-dodec-2-enoyl-[acp] + H2O  (cytosol)
   Genes: Ecto_sp3_F_contig2813_8382_1

19. trans dodec-2-enoyl-[acyl-carrier protein] reductase
   a (2E)-dodec-2-enoyl-[acp] + NADPH + H+ => a dodecanoyl-[acp] + NADP+  (cytosol)
   Genes: (Ecto_sp3_F_contig5063_12590_1) or (Ecto_sp3_F_contig311_9068_1)

20. Dodecanoyl-[acyl-carrier-protein] hydrolase
   a dodecanoyl-[acp] + H2O => a soluble [acyl-carrier protein] + laurate + H+  (cytosol)
   Genes: (Ecto_sp3_F_contig12447_1949_1) or (Ecto_sp3_F_contig10274_331_1) or (Ecto_sp3_F_contig5475_13200_1) or (Ecto_sp3_F_contig5475_13200_1 and Ecto_sp3_F_contig12447_1949_1)

21. 3-oxoacyl-[acyl-carrier-protein] synthase
   a dodecanoyl-[acp] + malonyl-CoA + H+ => a 3-oxotetradecanoyl-[acp] + CO2 + CoA  (cytosol)
   Genes: (Ecto_sp3_F_contig16151_4189_1 and Ecto_sp3_F_contig5225_12830_1 and Ecto_sp3_F_contig6630_14695_1 and Ecto_sp3_F_contig5244_12858_1) or (Ecto_sp3_F_contig2926_8663_1) or (Ecto_sp3_F_contig11140_1010_1) or (Ecto_sp3_F_contig4234_11181_1) or (Ecto_sp3_F_contig4815_12194_1) or (Ecto_sp3_F_contig6630_14695_1) or (Ecto_sp3_F_contig8010_16192_1)

22. 3-oxo-meristoyl-[acyl-carrier protein] reductase
   a 3-oxotetradecanoyl-[acp] + NADPH + H+ => a (3R)-3-hydroxytetradecanoyl-[acp] + NADP+  (cytosol)
   Genes: (Ecto_sp3_F_contig6558_14614_1) or (Ecto_sp3_F_contig17085_4656_1) or (Ecto_sp3_F_contig1894_5483_1) or (Ecto_sp3_F_contig6716_14792_1) or (Ecto_sp3_F_contig3660_10193_1 and Ecto_sp3_F_contig645_14515_1) or (Ecto_sp3_F_contig2598_7807_1) or (Ecto_sp3_F_contig20608_6147_1) or (Ecto_sp3_F_contig1894_5483_1 and Ecto_sp3_F_contig52196_12821_1) or (Ecto_sp3_F_contig6716_14792_1 and Ecto_sp3_F_contig639_14436_1) or (Ecto_sp3_F_contig52196_12821_1) or (Ecto_sp3_F_contig41017_10966_1 and Ecto_sp3_F_contig6558_14614_1) or (Ecto_sp3_F_contig821_16411_1)

23. (3R)-3-Hydroxypalmitoyl-[acyl-carrier-protein] hydro-lyase
   a (3R)-3-hydroxytetradecanoyl-[acp] => a (2E)-tetradec-2-enoyl-[acp] + H2O  (cytosol)
   Genes: Ecto_sp3_F_contig2813_8382_1

24. trans tetradec-2-enoyl-[acyl-carrier-protein] reductase
   a (2E)-tetradec-2-enoyl-[acp] + NADPH + H+ => a myristoyl-[acp] + NADP+  (cytosol)
   Genes: (Ecto_sp3_F_contig5063_12590_1) or (Ecto_sp3_F_contig311_9068_1)

25. myristoyl-ACP hydrolase activity
   a myristoyl-[acp] + H2O => a soluble [acyl-carrier protein] + tetradecanoate + H+  (cytosol)
   Genes: (Ecto_sp3_F_contig12447_1949_1) or (Ecto_sp3_F_contig5475_13200_1) or (Ecto_sp3_F_contig10274_331_1) or (Ecto_sp3_F_contig5475_13200_1 and Ecto_sp3_F_contig12447_1949_1)

Genes: Ecto_sp3_F_contig12447_1949_1, Ecto_sp3_F_contig10274_331_1, Ecto_sp3_F_contig5475_13200_1, Ecto_sp3_F_contig2813_8382_1, Ecto_sp3_F_contig3660_10193_1, Ecto_sp3_F_contig645_14515_1, Ecto_sp3_F_contig2598_7807_1, Ecto_sp3_F_contig6558_14614_1, Ecto_sp3_F_contig1894_5483_1, Ecto_sp3_F_contig6716_14792_1, Ecto_sp3_F_contig17085_4656_1, Ecto_sp3_F_contig52196_12821_1, Ecto_sp3_F_contig20608_6147_1, Ecto_sp3_F_contig639_14436_1, Ecto_sp3_F_contig41017_10966_1, Ecto_sp3_F_contig821_16411_1, Ecto_sp3_F_contig5063_12590_1, Ecto_sp3_F_contig311_9068_1, Ecto_sp3_F_contig16151_4189_1, Ecto_sp3_F_contig5225_12830_1, Ecto_sp3_F_contig6630_14695_1, Ecto_sp3_F_contig5244_12858_1, Ecto_sp3_F_contig2926_8663_1, Ecto_sp3_F_contig11140_1010_1, Ecto_sp3_F_contig4234_11181_1, Ecto_sp3_F_contig4815_12194_1, Ecto_sp3_F_contig8010_16192_1

Subsystem: tetradecanoate biosynthesis (mitochondria)